Generated by homology with MetaCyc database (JunGeng/Microbiota-D3): L-tryptophan biosynthesis
Organism: Bifidobacterium adolescentis ATCC 15703
4 reactions and 4 genes.

1. Indole-3-glycerol phosphate lyase;;indoleglycerol phosphate aldolase;indole-3-glycerol phosphate lyase (RXN0-2381), EC 4.1.2.8
   (1S,2R)-1-C-(indol-3-yl)glycerol 3-phosphate <=> D-glyceraldehyde 3-phosphate + indole  (system)
   Genes: trpA

2. tryptophan synthase;tryptophan synthase beta subunit dimer (RXN0-2382), EC 4.2.1.122
   indole + L-serine => L-tryptophan + H2O  (system)
   Genes: BAD_RS04210

3. anthranilate synthase (ANTHRANSYN-RXN), EC 4.1.3.27
   chorismate + L-glutamine <=> anthranilate + L-glutamate + H+ + pyruvate  (system)
   Genes: trpE or trpD

4. anthranilate phosphoribosyl transferase;anthranilate phosphoribosyltransferase (PRTRANS-RXN), EC 2.4.2.18
   N-(5-phosphoribosyl)-anthranilate + diphosphate <=> anthranilate + 5-phospho-alpha-D-ribose 1-diphosphate  (system)
   Genes: trpD